Cardiolipin Biosynthesis CL(18:0/20:3(11Z,14Z,17Z)/20:3(11Z,14Z,17Z)/18:4(6Z,9Z,12Z,15Z)) (SMP0332257)

Organism: Mus musculus
Category: Metabolite Pathway / Metabolic

Summary:
Cardiolipin (CL) is an important component of the inner mitochondrial membrane where it constitutes about 20% of the total lipid composition. It is essential for the optimal function of numerous enzymes that are involved in mitochondrial energy metabolism (Wikipedia). Cardiolipin biosynthesis occurs mainly in the mitochondria, but there also exists an alternative synthesis route for CDP-diacylglycerol that takes place in the endoplasmic reticulum. This second route may supplement this pathway. All membrane-localized enzymes are coloured dark green in the image. First, dihydroxyacetone phosphate (or glycerone phosphate) from glycolysis is used by the cytosolic enzyme glycerol-3-phosphate dehydrogenase [NAD(+)] to synthesize sn-glycerol 3-phosphate. Second, the mitochondrial outer membrane enzyme glycerol-3-phosphate acyltransferase esterifies an acyl-group to the sn-1 position of sn-glycerol 3-phosphate to form 1-acyl-sn-glycerol 3-phosphate (lysophosphatidic acid or LPA). Third, the enzyme 1-acyl-sn-glycerol-3-phosphate acyltransferase converts LPA into phosphatidic acid (PA or 1,2-diacyl-sn-glycerol 3-phosphate) by esterifying an acyl-group to the sn-2 position of the glycerol backbone. PA is then transferred to the inner mitochondrial membrane to continue cardiolipin synthesis. Fourth, magnesium-dependent phosphatidate cytidylyltransferase catalyzes the conversion of PA into CDP-diacylglycerol. Fifth, CDP-diacylglycerol--glycerol-3-phosphate 3-phosphatidyltransferase synthesizes phosphatidylglycerophosphate (PGP). Sixth, phosphatidylglycerophosphatase and protein-tyrosine phosphatase dephosphorylates PGP to form phosphatidylglycerol (PG). Last, cardiolipin synthase catalyzes the synthesis of cardiolipin by transferring a phosphatidyl group from a second CDP-diacylglycerol to PG. It requires a divalent metal cation cofactor.

References:
PMID 3027100, PMID 3755721, PMID 3015943, PMID 1721057, PMID 16682971, PMID 16141072